One subsystem of KEGG-3 (Salb-GEM), a genome-scale metabolic model of Streptomyces albus J1074: 3 reactions and 1 gene.

- 2 NADPH + 2 H+ + Trinitrotoluene <=> H2O + 2 NADP+ + 4-Hydroxylamino-2,6-dinitrotoluene in the system. rxn07804 (EC 1.-.-.-), encoded by WP_003947424.1. Included by getKEGGModelFromOrganism (using HMMs)
- 2 NADH + 2 H+ + Trinitrotoluene <=> H2O + 2 NAD+ + 4-Hydroxylamino-2,6-dinitrotoluene in the system. rxn07807 (EC 1.-.-.-), encoded by WP_003947424.1. Included by getKEGGModelFromOrganism (using HMMs)
- 2 NADH + 2 H+ + Trinitrotoluene <=> H2O + 2 NAD+ + 2-Hydroxylamino-4,6-dinitrotoluene in the system. rxn07832 (EC 1.-.-.-), encoded by WP_003947424.1. Included by getKEGGModelFromOrganism (using HMMs)

Subsystem: Nitrotoluene degradation